One subsystem of AGORA2 Escherichia coli KTE18, a genome-scale metabolic model of Escherichia coli KTE18, version 2.01: 1132 reactions (part 5 of 5).

916. beta-glucuronidase reaction product export SKF 104557  (N-Despropyl Ropinirole), periplasmatic
   SKF 104557 (N-Despropyl Ropinirole) [cytosol] → SKF 104557 (N-Despropyl Ropinirole) [periplasm]

917. SKF 104557  (N-Despropyl Ropinirole) diffusion extracellular to periplasm
   SKF 104557 (N-Despropyl Ropinirole) [extracellular space] ⇌ SKF 104557 (N-Despropyl Ropinirole) [periplasm]

918. SKF 96990 Glucuronide diffusion extracellular to periplasm
   SKF 96990 Glucuronide [extracellular space] ⇌ SKF 96990 Glucuronide [periplasm]

919. Glucuronate transport in via proton symport SKF 96990 Glucuronide, periplasmatic
   proton [periplasm] + SKF 96990 Glucuronide [periplasm] → proton [cytosol] + SKF 96990 Glucuronide [cytosol]

920. beta-glucuronidase reaction product export SKF 96990, periplasmatic
   SKF 96990 [cytosol] → SKF 96990 [periplasm]

921. SKF 96990 diffusion extracellular to periplasm
   SKF 96990 [extracellular space] ⇌ SKF 96990 [periplasm]

922. SKF 89124 Glucuronide diffusion extracellular to periplasm
   SKF 89124 Glucuronide [extracellular space] ⇌ SKF 89124 Glucuronide [periplasm]

923. Glucuronate transport in via proton symport SKF 89124 Glucuronide, periplasmatic
   proton [periplasm] + SKF 89124 Glucuronide [periplasm] → proton [cytosol] + SKF 89124 Glucuronide [cytosol]

924. beta-glucuronidase reaction product export Hydroxy Ropinirole, periplasmatic
   Hydroxy Ropinirole [cytosol] → Hydroxy Ropinirole [periplasm]

925. Hydroxy Ropinirole diffusion extracellular to periplasm
   Hydroxy Ropinirole [extracellular space] ⇌ Hydroxy Ropinirole [periplasm]

926. rosuvastatin-glucuronide diffusion extracellular to periplasm
   rosuvastatin-glucuronide [extracellular space] ⇌ rosuvastatin-glucuronide [periplasm]

927. Glucuronate transport in via proton symport rosuvastatin-glucuronide, periplasmatic
   proton [periplasm] + rosuvastatin-glucuronide [periplasm] → proton [cytosol] + rosuvastatin-glucuronide [cytosol]

928. beta-glucuronidase reaction product export rosuvastatin, periplasmatic
   rosuvastatin [cytosol] → rosuvastatin [periplasm]

929. rosuvastatin diffusion extracellular to periplasm
   rosuvastatin [extracellular space] ⇌ rosuvastatin [periplasm]

930. R-6-Hydroxywarfarin Glucuronate diffusion extracellular to periplasm
   R-6-Hydroxywarfarin Glucuronate [extracellular space] ⇌ R-6-Hydroxywarfarin Glucuronate [periplasm]

931. Glucuronate transport in via proton symport R-6-Hydroxywarfarin Glucuronate, periplasmatic
   R-6-Hydroxywarfarin Glucuronate [periplasm] + proton [periplasm] → R-6-Hydroxywarfarin Glucuronate [cytosol] + proton [cytosol]

932. beta-glucuronidase reaction product export R-6-Hydroxywarfarin, periplasmatic
   R-6-Hydroxywarfarin [cytosol] → R-6-Hydroxywarfarin [periplasm]

933. R-6-Hydroxywarfarin diffusion extracellular to periplasm
   R-6-Hydroxywarfarin [extracellular space] ⇌ R-6-Hydroxywarfarin [periplasm]

934. R-7-Hydroxy Warfarin Glucuronate diffusion extracellular to periplasm
   R-7-Hydroxy Warfarin Glucuronate [extracellular space] ⇌ R-7-Hydroxy Warfarin Glucuronate [periplasm]

935. Glucuronate transport in via proton symport R-7-Hydroxy Warfarin Glucuronate, periplasmatic
   R-7-Hydroxy Warfarin Glucuronate [periplasm] + proton [periplasm] → R-7-Hydroxy Warfarin Glucuronate [cytosol] + proton [cytosol]

936. beta-glucuronidase reaction product export R-7-Hydroxywarfarin, periplasmatic
   R-7-Hydroxywarfarin [cytosol] → R-7-Hydroxywarfarin [periplasm]

937. R-7-Hydroxywarfarin diffusion extracellular to periplasm
   R-7-Hydroxywarfarin [extracellular space] ⇌ R-7-Hydroxywarfarin [periplasm]

938. R-8-Hydroxywarfarin Glucuronate diffusion extracellular to periplasm
   R-8-Hydroxywarfarin Glucuronate [extracellular space] ⇌ R-8-Hydroxywarfarin Glucuronate [periplasm]

939. Glucuronate transport in via proton symport R-8-Hydroxywarfarin Glucuronate, periplasmatic
   R-8-Hydroxywarfarin Glucuronate [periplasm] + proton [periplasm] → R-8-Hydroxywarfarin Glucuronate [cytosol] + proton [cytosol]

940. beta-glucuronidase reaction product export R-8-Hydroxywarfarin, periplasmatic
   R-8-Hydroxywarfarin [cytosol] → R-8-Hydroxywarfarin [periplasm]

941. R-8-Hydroxywarfarin diffusion extracellular to periplasm
   R-8-Hydroxywarfarin [extracellular space] ⇌ R-8-Hydroxywarfarin [periplasm]

942. Salicin diffusion extracellular to periplasm
   Salicin [extracellular space] ⇌ Salicin [periplasm]

943. salicin transport via PEP:Pyr PTS, periplasmatic
   Phosphoenolpyruvate [cytosol] + Salicin [periplasm] → Pyruvate [cytosol] + Salicin 6-phosphate [cytosol]

944. D-glucitol diffusion extracellular to periplasm
   D-glucitol [extracellular space] ⇌ D-glucitol [periplasm]

945. D sorbitol transport via PEPPyr PTS, periplasmatic
   Phosphoenolpyruvate [cytosol] + D-glucitol [periplasm] → Pyruvate [cytosol] + D-Sorbitol 6-phosphate [cytosol]

946. beta-glucuronidase reaction product export Sb-611855 (Intermediate Of M3), periplasmatic
   Sb-611855 (Intermediate Of M3) [cytosol] → Sb-611855 (Intermediate Of M3) [periplasm]

947. Sb-611855 (Intermediate Of M3) diffusion extracellular to periplasm
   Sb-611855 (Intermediate Of M3) [extracellular space] ⇌ Sb-611855 (Intermediate Of M3) [periplasm]

948. beta-glucuronidase reaction product export Sb_Y (Intermediate Of M4), periplasmatic
   Sb_Y (Intermediate Of M4) [cytosol] → Sb_Y (Intermediate Of M4) [periplasm]

949. Sb_Y (Intermediate Of M4) diffusion extracellular to periplasm
   Sb_Y (Intermediate Of M4) [extracellular space] ⇌ Sb_Y (Intermediate Of M4) [periplasm]

950. SCH 488128 diffusion extracellular to periplasm
   SCH 488128 [extracellular space] ⇌ SCH 488128 [periplasm]

951. Glucuronate transport in via proton symport SCH 488128, periplasmatic
   proton [periplasm] + SCH 488128 [periplasm] → proton [cytosol] + SCH 488128 [cytosol]

952. SCH 57871 Glucuronide diffusion extracellular to periplasm
   SCH 57871 Glucuronide [extracellular space] ⇌ SCH 57871 Glucuronide [periplasm]

953. Glucuronate transport in via proton symport SCH 57871 Glucuronide, periplasmatic
   proton [periplasm] + SCH 57871 Glucuronide [periplasm] → proton [cytosol] + SCH 57871 Glucuronide [cytosol]

954. beta-glucuronidase reaction product export SCH 57871, periplasmatic
   SCH 57871 [cytosol] → SCH 57871 [periplasm]

955. SCH 57871 diffusion extracellular to periplasm
   SCH 57871 [extracellular space] ⇌ SCH 57871 [periplasm]

956. selenite diffusion extracellular to periplasm
   selenite [extracellular space] ⇌ selenite [periplasm]

957. selenate diffusion extracellular to periplasm
   selenate [extracellular space] ⇌ selenate [periplasm]

958. D-serine diffusion extracellular to periplasm
   D-serine [extracellular space] ⇌ D-serine [periplasm]

959. d_Serine transport via proton symport, periplasmatic
   proton [periplasm] + D-serine [periplasm] ⇌ proton [cytosol] + D-serine [cytosol]

960. L-serine diffusion extracellular to periplasm
   L-serine [extracellular space] ⇌ L-serine [periplasm]

961. Major Facilitator (Mfs) Tcdb:2.A.18.8.1, periplasmatic
   proton [periplasm] + L-serine [periplasm] → proton [cytosol] + L-serine [cytosol]

962. Major Facilitator (Mfs) Tcdb:2.A.1.44.1, periplasmatic
   L-serine [periplasm] ⇌ L-serine [cytosol]

963. Nw 1689 Acyl Glucuronide diffusion extracellular to periplasm
   Nw 1689 Acyl Glucuronide [extracellular space] ⇌ Nw 1689 Acyl Glucuronide [periplasm]

964. Glucuronate transport in via proton symport Nw 1689 Acyl Glucuronide, periplasmatic
   proton [periplasm] + Nw 1689 Acyl Glucuronide [periplasm] → proton [cytosol] + Nw 1689 Acyl Glucuronide [cytosol]

965. beta-glucuronidase reaction product export Nw 1689 (N-Dealkylated Safinamide), periplasmatic
   Nw 1689 (N-Dealkylated Safinamide) [cytosol] → Nw 1689 (N-Dealkylated Safinamide) [periplasm]

966. Nw 1689 (N-Dealkylated Safinamide) diffusion extracellular to periplasm
   Nw 1689 (N-Dealkylated Safinamide) [extracellular space] ⇌ Nw 1689 (N-Dealkylated Safinamide) [periplasm]

967. Sulfathiazole Glucuronide diffusion extracellular to periplasm
   Sulfathiazole Glucuronide [extracellular space] ⇌ Sulfathiazole Glucuronide [periplasm]

968. Glucuronate transport in via proton symport Sulfathiazole Glucuronide, periplasmatic
   proton [periplasm] + Sulfathiazole Glucuronide [periplasm] → proton [cytosol] + Sulfathiazole Glucuronide [cytosol]

969. beta-glucuronidase reaction product export Sulfathiazole, periplasmatic
   Sulfathiazole [cytosol] → Sulfathiazole [periplasm]

970. Sulfathiazole diffusion extracellular to periplasm
   Sulfathiazole [extracellular space] ⇌ Sulfathiazole [periplasm]

971. Siroheme diffusion extracellular to periplasm
   Siroheme [extracellular space] ⇌ Siroheme [periplasm]

972. Siroheme transport via ABC system, periplasmatic
   ATP [cytosol] + Water [cytosol] + Siroheme [periplasm] → ADP [cytosol] + proton [cytosol] + hydrogenphosphate [cytosol] + Siroheme [cytosol]

973. simvastatin-acyl-glucuronide diffusion extracellular to periplasm
   simvastatin-acyl-glucuronide [extracellular space] ⇌ simvastatin-acyl-glucuronide [periplasm]

974. Glucuronate transport in via proton symport simvastatin-acyl-glucuronide, periplasmatic
   proton [periplasm] + simvastatin-acyl-glucuronide [periplasm] → proton [cytosol] + simvastatin-acyl-glucuronide [cytosol]

975. 2-Sulfamoylacetylphenol Glucuronide diffusion extracellular to periplasm
   2-Sulfamoylacetylphenol Glucuronide [extracellular space] ⇌ 2-Sulfamoylacetylphenol Glucuronide [periplasm]

976. Glucuronate transport in via proton symport 2-Sulfamoylacetylphenol Glucuronide, periplasmatic
   proton [periplasm] + 2-Sulfamoylacetylphenol Glucuronide [periplasm] → proton [cytosol] + 2-Sulfamoylacetylphenol Glucuronide [cytosol]

977. beta-glucuronidase reaction product export 2-Sulfamoylacetylphenol, periplasmatic
   2-Sulfamoylacetylphenol [cytosol] → 2-Sulfamoylacetylphenol [periplasm]

978. 2-Sulfamoylacetylphenol diffusion extracellular to periplasm
   2-Sulfamoylacetylphenol [extracellular space] ⇌ 2-Sulfamoylacetylphenol [periplasm]

979. beta-glucuronidase reaction product export simvastatin dihydroxy acid form, periplasmatic
   simvastatin dihydroxy acid form [cytosol] → simvastatin dihydroxy acid form [periplasm]

980. simvastatin dihydroxy acid form diffusion extracellular to periplasm
   simvastatin dihydroxy acid form [extracellular space] ⇌ simvastatin dihydroxy acid form [periplasm]

981. SN38 glucuronide diffusion extracellular to periplasm
   SN38 glucuronide [extracellular space] ⇌ SN38 glucuronide [periplasm]

982. Glucuronate transport in via proton symport SN38 glucuronide, periplasmatic
   proton [periplasm] + SN38 glucuronide [periplasm] → proton [cytosol] + SN38 glucuronide [cytosol]

983. beta-glucuronidase reaction product export SN-38 (active metabolite of irinotecan), periplasmatic
   SN-38 [cytosol] → SN-38 [periplasm]

984. SN-38 diffusion extracellular to periplasm
   SN-38 [extracellular space] ⇌ SN-38 [periplasm]

985. sulfate diffusion extracellular to periplasm
   sulfate [extracellular space] ⇌ sulfate [periplasm]

986. sulfate transport in via proton symport, periplasmatic
   proton [periplasm] + sulfate [periplasm] ⇌ proton [cytosol] + sulfate [cytosol]

987. sulfate transport via ABC system, periplasmatic, EC 3.6.3.25
   ATP [cytosol] + Water [cytosol] + sulfate [periplasm] → ADP [cytosol] + proton [cytosol] + hydrogenphosphate [cytosol] + sulfate [cytosol]

988. Spermidine diffusion extracellular to periplasm
   Spermidine [extracellular space] ⇌ Spermidine [periplasm]

989. spermidine transport via ABC system, periplasmatic, EC 3.6.3.31
   ATP [cytosol] + Water [cytosol] + Spermidine [periplasm] → ADP [cytosol] + proton [cytosol] + hydrogenphosphate [cytosol] + Spermidine [cytosol]

990. Sulfinpyrazone Glucuronide diffusion extracellular to periplasm
   Sulfinpyrazone Glucuronide [extracellular space] ⇌ Sulfinpyrazone Glucuronide [periplasm]

991. Glucuronate transport in via proton symport Sulfinpyrazone Glucuronide, periplasmatic
   proton [periplasm] + Sulfinpyrazone Glucuronide [periplasm] → proton [cytosol] + Sulfinpyrazone Glucuronide [cytosol]

992. Sulfinpyrazone Sulfone Glucuronide diffusion extracellular to periplasm
   Sulfinpyrazone Sulfone Glucuronide [extracellular space] ⇌ Sulfinpyrazone Sulfone Glucuronide [periplasm]

993. Glucuronate transport in via proton symport Sulfinpyrazone Sulfone Glucuronide, periplasmatic
   proton [periplasm] + Sulfinpyrazone Sulfone Glucuronide [periplasm] → proton [cytosol] + Sulfinpyrazone Sulfone Glucuronide [cytosol]

994. beta-glucuronidase reaction product export Sulfinpyrazone Sulfone, periplasmatic
   Sulfinpyrazone Sulfone [cytosol] → Sulfinpyrazone Sulfone [periplasm]

995. Sulfinpyrazone Sulfone diffusion extracellular to periplasm
   Sulfinpyrazone Sulfone [extracellular space] ⇌ Sulfinpyrazone Sulfone [periplasm]

996. beta-glucuronidase reaction product export Sulfinpyrazone, periplasmatic
   Sulfinpyrazone [cytosol] → Sulfinpyrazone [periplasm]

997. Sulfinpyrazone diffusion extracellular to periplasm
   Sulfinpyrazone [extracellular space] ⇌ Sulfinpyrazone [periplasm]

998. Sitagliptin M3 (Ether Glucuronide Conjugate Of A Hydroxylated Derivative) diffusion extracellular to periplasm
   Sitagliptin M3 (Ether Glucuronide Conjugate Of A Hydroxylated Derivative) [extracellular space] ⇌ Sitagliptin M3 (Ether Glucuronide Conjugate Of A Hydroxylated Derivative) [periplasm]

999. Glucuronate transport in via proton symport Sitagliptin M3 (Ether Glucuronide Conjugate Of A Hydroxylated Derivative), periplasm... <Preview truncated at 128 characters>
   proton [periplasm] + Sitagliptin M3 (Ether Glucuronide Conjugate Of A Hydroxylated Derivative) [periplasm] → proton [cytosol] + Sitagliptin M3 (Ether Glucuronide Conjugate Of A Hydroxylated Derivative) [cytosol]

1000. Sitagliptin M4 (N-Carbomyl Glucuronide Conjugate) diffusion extracellular to periplasm
   Sitagliptin M4 (N-Carbomyl Glucuronide Conjugate) [extracellular space] ⇌ Sitagliptin M4 (N-Carbomyl Glucuronide Conjugate) [periplasm]

1001. Glucuronate transport in via proton symport Sitagliptin M4 (N-Carbomyl Glucuronide Conjugate), periplasmatic
   proton [periplasm] + Sitagliptin M4 (N-Carbomyl Glucuronide Conjugate) [periplasm] → proton [cytosol] + Sitagliptin M4 (N-Carbomyl Glucuronide Conjugate) [cytosol]

1002. beta-glucuronidase reaction product export Sitagliptin, periplasmatic
   Sitagliptin [cytosol] → Sitagliptin [periplasm]

1003. Sitagliptin diffusion extracellular to periplasm
   Sitagliptin [extracellular space] ⇌ Sitagliptin [periplasm]

1004. Sucrose diffusion extracellular to periplasm
   Sucrose [extracellular space] ⇌ Sucrose [periplasm]

1005. sucrose transport via PEP:Pyr PTS, periplasmatic
   Phosphoenolpyruvate [cytosol] + Sucrose [periplasm] → Pyruvate [cytosol] + Sucrose 6-phosphate [cytosol]

1006. sulfoacetate diffusion extracellular to periplasm
   sulfoacetate [extracellular space] ⇌ sulfoacetate [periplasm]

1007. sulfoacetate transport via ABC system, periplasmatic
   ATP [cytosol] + Water [cytosol] + sulfoacetate [periplasm] → ADP [cytosol] + proton [cytosol] + hydrogenphosphate [cytosol] + sulfoacetate [cytosol]

1008. S-4-Hydroxywarfarin Glucuronate diffusion extracellular to periplasm
   S-4-Hydroxywarfarin Glucuronate [extracellular space] ⇌ S-4-Hydroxywarfarin Glucuronate [periplasm]

1009. Glucuronate transport in via proton symport S-4-Hydroxywarfarin Glucuronate, periplasmatic
   S-4-Hydroxywarfarin Glucuronate [periplasm] + proton [periplasm] → S-4-Hydroxywarfarin Glucuronate [cytosol] + proton [cytosol]

1010. beta-glucuronidase reaction product export S-4-Hydroxywarfarin, periplasmatic
   S-4-Hydroxywarfarin [cytosol] → S-4-Hydroxywarfarin [periplasm]

1011. S-4-Hydroxywarfarin diffusion extracellular to periplasm
   S-4-Hydroxywarfarin [extracellular space] ⇌ S-4-Hydroxywarfarin [periplasm]

1012. S-6-Hydroxywarfarin Glucuronate diffusion extracellular to periplasm
   S-6-Hydroxywarfarin Glucuronate [extracellular space] ⇌ S-6-Hydroxywarfarin Glucuronate [periplasm]

1013. Glucuronate transport in via proton symport S-6-Hydroxywarfarin Glucuronate, periplasmatic
   S-6-Hydroxywarfarin Glucuronate [periplasm] + proton [periplasm] → S-6-Hydroxywarfarin Glucuronate [cytosol] + proton [cytosol]

1014. beta-glucuronidase reaction product export S-6-Hydroxywarfarin, periplasmatic
   S-6-Hydroxywarfarin [cytosol] → S-6-Hydroxywarfarin [periplasm]

1015. S-6-Hydroxywarfarin diffusion extracellular to periplasm
   S-6-Hydroxywarfarin [extracellular space] ⇌ S-6-Hydroxywarfarin [periplasm]

1016. D-Tagaturonate diffusion extracellular to periplasm
   D-Tagaturonate [extracellular space] ⇌ D-Tagaturonate [periplasm]

1017. D-Tagaturonate transport via ABC system, periplasmatic
   ATP [cytosol] + Water [cytosol] + D-Tagaturonate [periplasm] → ADP [cytosol] + proton [cytosol] + hydrogenphosphate [cytosol] + D-Tagaturonate [cytosol]

1018. N-(2-Methyl-3-Chlorophenyl)-Anthranilic Acid diffusion extracellular to periplasm
   N-(2-Methyl-3-Chlorophenyl)-Anthranilic Acid [extracellular space] ⇌ N-(2-Methyl-3-Chlorophenyl)-Anthranilic Acid [periplasm]

1019. Glucuronate transport in via proton symport N-(2-Methyl-3-Chlorophenyl)-Anthranilic Acid, periplasmatic
   proton [periplasm] + N-(2-Methyl-3-Chlorophenyl)-Anthranilic Acid [periplasm] → proton [cytosol] + N-(2-Methyl-3-Chlorophenyl)-Anthranilic Acid [cytosol]

1020. Taurine diffusion extracellular to periplasm
   Taurine [extracellular space] ⇌ Taurine [periplasm]

1021. taurine transport via ABC system, periplasmatic, EC 3.6.3.36
   ATP [cytosol] + Water [cytosol] + Taurine [periplasm] → ADP [cytosol] + proton [cytosol] + hydrogenphosphate [cytosol] + Taurine [cytosol]

1022. Taurocholate diffusion extracellular to periplasm
   taurocholate [extracellular space] ⇌ taurocholate [periplasm]

1023. taurochenodeoxycholate diffusion extracellular to periplasm
   taurochenodeoxycholate [extracellular space] ⇌ taurochenodeoxycholate [periplasm]

1024. Taurodeoxycholic acid diffusion extracellular to periplasm
   Taurodeoxycholic acid [extracellular space] ⇌ Taurodeoxycholic acid [periplasm]

1025. Troglitazone Glucuronide diffusion extracellular to periplasm
   Troglitazone Glucuronide [extracellular space] ⇌ Troglitazone Glucuronide [periplasm]

1026. Glucuronate transport in via proton symport Troglitazone Glucuronide, periplasmatic
   proton [periplasm] + Troglitazone Glucuronide [periplasm] → proton [cytosol] + Troglitazone Glucuronide [cytosol]

1027. beta-glucuronidase reaction product export Troglitazone, periplasmatic
   Troglitazone [cytosol] → Troglitazone [periplasm]

1028. Troglitazone diffusion extracellular to periplasm
   Troglitazone [extracellular space] ⇌ Troglitazone [periplasm]

1029. Tetrahydrofolate secretion, periplasmatic
   5,6,7,8-Tetrahydrofolate [cytosol] → 5,6,7,8-Tetrahydrofolate [periplasm]

1030. 5,6,7,8-Tetrahydrofolate diffusion extracellular to periplasm
   5,6,7,8-Tetrahydrofolate [extracellular space] ⇌ 5,6,7,8-Tetrahydrofolate [periplasm]

1031. Thiamin diffusion extracellular to periplasm
   Thiamin [extracellular space] ⇌ Thiamin [periplasm]

1032. thiamine transport via ABC system, periplasmatic
   ATP [cytosol] + Water [cytosol] + Thiamin [periplasm] → ADP [cytosol] + proton [cytosol] + hydrogenphosphate [cytosol] + Thiamin [cytosol]

1033. Thiamine Transport in via Proton Antiport, periplasmatic
   proton [cytosol] + Thiamin [periplasm] ⇌ proton [periplasm] + Thiamin [cytosol]

1034. L-threonine diffusion extracellular to periplasm
   L-threonine [extracellular space] ⇌ L-threonine [periplasm]

1035. L-threonine reversible transport via proton symport, periplasmatic
   proton [periplasm] + L-threonine [periplasm] ⇌ proton [cytosol] + L-threonine [cytosol]

1036. beta-glucuronidase reaction product export thiomethyl-sulphoxide-conjugate-acetaminophen, periplasmatic
   thiomethyl-sulphoxide-conjugate-acetaminophen [cytosol] → thiomethyl-sulphoxide-conjugate-acetaminophen [periplasm]

1037. thiomethyl-sulphoxide-conjugate-acetaminophen diffusion extracellular to periplasm
   thiomethyl-sulphoxide-conjugate-acetaminophen [extracellular space] ⇌ thiomethyl-sulphoxide-conjugate-acetaminophen [periplasm]

1038. Thymidine diffusion extracellular to periplasm
   Thymidine [extracellular space] ⇌ Thymidine [periplasm]

1039. Thymidine Transport in via Proton Symport Reversible, periplasmatic
   proton [periplasm] + Thymidine [periplasm] ⇌ proton [cytosol] + Thymidine [cytosol]

1040. beta-glucuronidase reaction product export Tolfenamic Acid 1A, periplasmatic
   Tolfenamic Acid 1A [cytosol] → Tolfenamic Acid 1A [periplasm]

1041. Tolfenamic Acid 1A diffusion extracellular to periplasm
   Tolfenamic Acid 1A [extracellular space] ⇌ Tolfenamic Acid 1A [periplasm]

1042. beta-glucuronidase reaction product export Tolfenamic Acid 1B, periplasmatic
   Tolfenamic Acid 1B [cytosol] → Tolfenamic Acid 1B [periplasm]

1043. Tolfenamic Acid 1B diffusion extracellular to periplasm
   Tolfenamic Acid 1B [extracellular space] ⇌ Tolfenamic Acid 1B [periplasm]

1044. beta-glucuronidase reaction product export Tolfenamic Acid 1X, periplasmatic
   Tolfenamic Acid 1X [cytosol] → Tolfenamic Acid 1X [periplasm]

1045. Tolfenamic Acid 1X diffusion extracellular to periplasm
   Tolfenamic Acid 1X [extracellular space] ⇌ Tolfenamic Acid 1X [periplasm]

1046. beta-glucuronidase reaction product export Tolfenamic Acid 2A, periplasmatic
   Tolfenamic Acid 2A [cytosol] → Tolfenamic Acid 2A [periplasm]

1047. Tolfenamic Acid 2A diffusion extracellular to periplasm
   Tolfenamic Acid 2A [extracellular space] ⇌ Tolfenamic Acid 2A [periplasm]

1048. beta-glucuronidase reaction product export Tolfenamic Acid 2, periplasmatic
   Tolfenamic Acid 2 [cytosol] → Tolfenamic Acid 2 [periplasm]

1049. Tolfenamic Acid 2 diffusion extracellular to periplasm
   Tolfenamic Acid 2 [extracellular space] ⇌ Tolfenamic Acid 2 [periplasm]

1050. beta-glucuronidase reaction product export Tolfenamic Acid 3, periplasmatic
   Tolfenamic Acid 3 [cytosol] → Tolfenamic Acid 3 [periplasm]

1051. Tolfenamic Acid 3 diffusion extracellular to periplasm
   Tolfenamic Acid 3 [extracellular space] ⇌ Tolfenamic Acid 3 [periplasm]

1052. beta-glucuronidase reaction product export Tolfenamic Acid 4, periplasmatic
   Tolfenamic Acid 4 [cytosol] → Tolfenamic Acid 4 [periplasm]

1053. Tolfenamic Acid 4 diffusion extracellular to periplasm
   Tolfenamic Acid 4 [extracellular space] ⇌ Tolfenamic Acid 4 [periplasm]

1054. N-(2-Hydroxymethyl-3-Chlorophenyl)-Anthranilic Acid  diffusion extracellular to periplasm
   N-(2-Hydroxymethyl-3-Chlorophenyl)-Anthranilic Acid [extracellular space] ⇌ N-(2-Hydroxymethyl-3-Chlorophenyl)-Anthranilic Acid [periplasm]

1055. Glucuronate transport in via proton symport N-(2-Hydroxymethyl-3-Chlorophenyl)-Anthranilic Acid, periplasmatic
   proton [periplasm] + N-(2-Hydroxymethyl-3-Chlorophenyl)-Anthranilic Acid [periplasm] → proton [cytosol] + N-(2-Hydroxymethyl-3-Chlorophenyl)-Anthranilic Acid [cytosol]

1056. N-(2-Hydroxymethyl-3-Chloro-4-Hydroxyphenyl)-Anthranilic Acid  diffusion extracellular to periplasm
   N-(2-Hydroxymethyl-3-Chloro-4-Hydroxyphenyl)-Anthranilic Acid [extracellular space] ⇌ N-(2-Hydroxymethyl-3-Chloro-4-Hydroxyphenyl)-Anthranilic Acid [periplasm]

1057. Glucuronate transport in via proton symport N-(2-Hydroxymethyl-3-Chloro-4-Hydroxyphenyl)-Anthranilic Acid, periplasmatic
   proton [periplasm] + N-(2-Hydroxymethyl-3-Chloro-4-Hydroxyphenyl)-Anthranilic Acid [periplasm] → proton [cytosol] + N-(2-Hydroxymethyl-3-Chloro-4-Hydroxyphenyl)-Anthranilic Acid [cytosol]

1058. N-(2-Formyl-3-Chlorophenyl) Anthranilic Acid  diffusion extracellular to periplasm
   N-(2-Formyl-3-Chlorophenyl) Anthranilic Acid [extracellular space] ⇌ N-(2-Formyl-3-Chlorophenyl) Anthranilic Acid [periplasm]

1059. Glucuronate transport in via proton symport N-(2-Formyl-3-Chlorophenyl) Anthranilic Acid, periplasmatic
   proton [periplasm] + N-(2-Formyl-3-Chlorophenyl) Anthranilic Acid [periplasm] → proton [cytosol] + N-(2-Formyl-3-Chlorophenyl) Anthranilic Acid [cytosol]

1060. Tolfenamic Acid M4A diffusion extracellular to periplasm
   Tolfenamic Acid M4A [extracellular space] ⇌ Tolfenamic Acid M4A [periplasm]

1061. Glucuronate transport in via proton symport Tolfenamic Acid M4A, periplasmatic
   proton [periplasm] + Tolfenamic Acid M4A [periplasm] → proton [cytosol] + Tolfenamic Acid M4A [cytosol]

1062. N-(2-Methyl-3- Chloro-4-Hydroxyphenyl)-Anthranilic Acid  diffusion extracellular to periplasm
   N-(2-Methyl-3- Chloro-4-Hydroxyphenyl)-Anthranilic Acid [extracellular space] ⇌ N-(2-Methyl-3- Chloro-4-Hydroxyphenyl)-Anthranilic Acid [periplasm]

1063. Glucuronate transport in via proton symport N-(2-Methyl-3- Chloro-4-Hydroxyphenyl)-Anthranilic Acid, periplasmatic
   proton [periplasm] + N-(2-Methyl-3- Chloro-4-Hydroxyphenyl)-Anthranilic Acid [periplasm] → proton [cytosol] + N-(2-Methyl-3- Chloro-4-Hydroxyphenyl)-Anthranilic Acid [cytosol]

1064. Tolfenamic Acid M5A diffusion extracellular to periplasm
   Tolfenamic Acid M5A [extracellular space] ⇌ Tolfenamic Acid M5A [periplasm]

1065. Glucuronate transport in via proton symport Tolfenamic Acid M5A, periplasmatic
   proton [periplasm] + Tolfenamic Acid M5A [periplasm] → proton [cytosol] + Tolfenamic Acid M5A [cytosol]

1066. Tolfenamic Acid M5B diffusion extracellular to periplasm
   Tolfenamic Acid M5B [extracellular space] ⇌ Tolfenamic Acid M5B [periplasm]

1067. Glucuronate transport in via proton symport Tolfenamic Acid M5B, periplasmatic
   proton [periplasm] + Tolfenamic Acid M5B [periplasm] → proton [cytosol] + Tolfenamic Acid M5B [cytosol]

1068. N-(2-Methyl-3-Chloro-5-Hydroxyphenyl)-Anthranilic Acid  diffusion extracellular to periplasm
   N-(2-Methyl-3-Chloro-5-Hydroxyphenyl)-Anthranilic Acid [extracellular space] ⇌ N-(2-Methyl-3-Chloro-5-Hydroxyphenyl)-Anthranilic Acid [periplasm]

1069. Glucuronate transport in via proton symport N-(2-Methyl-3-Chloro-5-Hydroxyphenyl)-Anthranilic Acid, periplasmatic
   proton [periplasm] + N-(2-Methyl-3-Chloro-5-Hydroxyphenyl)-Anthranilic Acid [periplasm] → proton [cytosol] + N-(2-Methyl-3-Chloro-5-Hydroxyphenyl)-Anthranilic Acid [cytosol]

1070. beta-glucuronidase reaction product export N-(2-Methyl-3-Chloro-5-Hydroxyphenyl)-Anthranilic Acid, periplasmatic
   N-(2-Methyl-3-Chloro-5-Hydroxyphenyl)-Anthranilic Acid [cytosol] → N-(2-Methyl-3-Chloro-5-Hydroxyphenyl)-Anthranilic Acid [periplasm]

1071. N-(2-Carboxy-3-Chlorophenyl)-Anthranilic Acid  diffusion extracellular to periplasm
   N-(2-Carboxy-3-Chlorophenyl)-Anthranilic Acid [extracellular space] ⇌ N-(2-Carboxy-3-Chlorophenyl)-Anthranilic Acid [periplasm]

1072. Glucuronate transport in via proton symport N-(2-Carboxy-3-Chlorophenyl)-Anthranilic Acid, periplasmatic
   proton [periplasm] + N-(2-Carboxy-3-Chlorophenyl)-Anthranilic Acid [periplasm] → proton [cytosol] + N-(2-Carboxy-3-Chlorophenyl)-Anthranilic Acid [cytosol]

1073. N-(2-Methyl-3-Chloro-4-Metoxyphenyl)-Anthranilic Acid  diffusion extracellular to periplasm
   N-(2-Methyl-3-Chloro-4-Metoxyphenyl)-Anthranilic Acid [extracellular space] ⇌ N-(2-Methyl-3-Chloro-4-Metoxyphenyl)-Anthranilic Acid [periplasm]

1074. Glucuronate transport in via proton symport N-(2-Methyl-3-Chloro-4-Metoxyphenyl)-Anthranilic Acid, periplasmatic
   proton [periplasm] + N-(2-Methyl-3-Chloro-4-Metoxyphenyl)-Anthranilic Acid [periplasm] → proton [cytosol] + N-(2-Methyl-3-Chloro-4-Metoxyphenyl)-Anthranilic Acid [cytosol]

1075. beta-glucuronidase reaction product export Tolfenamic Acid, periplasmatic
   Tolfenamic Acid [cytosol] → Tolfenamic Acid [periplasm]

1076. Tolfenamic Acid diffusion extracellular to periplasm
   Tolfenamic Acid [extracellular space] ⇌ Tolfenamic Acid [periplasm]

1077. Telmisartan Glucuronide diffusion extracellular to periplasm
   Telmisartan Glucuronide [extracellular space] ⇌ Telmisartan Glucuronide [periplasm]

1078. Glucuronate transport in via proton symport Telmisartan Glucuronide, periplasmatic
   proton [periplasm] + Telmisartan Glucuronide [periplasm] → proton [cytosol] + Telmisartan Glucuronide [cytosol]

1079. beta-glucuronidase reaction product export Telmisartan, periplasmatic
   Telmisartan [cytosol] → Telmisartan [periplasm]

1080. Telmisartan diffusion extracellular to periplasm
   Telmisartan [extracellular space] ⇌ Telmisartan [periplasm]

1081. beta-glucuronidase reaction product export thiomethyl-conjugate-acetaminophen, periplasmatic
   thiomethyl-conjugate-acetaminophen [cytosol] → thiomethyl-conjugate-acetaminophen [periplasm]

1082. thiomethyl-conjugate-acetaminophen diffusion extracellular to periplasm
   thiomethyl-conjugate-acetaminophen [extracellular space] ⇌ thiomethyl-conjugate-acetaminophen [periplasm]

1083. Trimethylamine N-oxide diffusion extracellular to periplasm
   Trimethylamine N-oxide [extracellular space] ⇌ Trimethylamine N-oxide [periplasm]

1084. trimethylamine diffusion extracellular to periplasm
   trimethylamine [extracellular space] ⇌ trimethylamine [periplasm]

1085. Tolcapone N-Acetyl Amino Glucuronide diffusion extracellular to periplasm
   Tolcapone N-Acetyl Amino Glucuronide [extracellular space] ⇌ Tolcapone N-Acetyl Amino Glucuronide [periplasm]

1086. Glucuronate transport in via proton symport Tolcapone N-Acetyl Amino Glucuronide, periplasmatic
   proton [periplasm] + Tolcapone N-Acetyl Amino Glucuronide [periplasm] → proton [cytosol] + Tolcapone N-Acetyl Amino Glucuronide [cytosol]

1087. beta-glucuronidase reaction product export Tolcapone N-Acetyl Amino Metabolite, periplasmatic
   Tolcapone N-Acetyl Amino Metabolite [cytosol] → Tolcapone N-Acetyl Amino Metabolite [periplasm]

1088. Tolcapone N-Acetyl Amino Metabolite diffusion extracellular to periplasm
   Tolcapone N-Acetyl Amino Metabolite [extracellular space] ⇌ Tolcapone N-Acetyl Amino Metabolite [periplasm]

1089. Tolcapone Amine Glucuronide diffusion extracellular to periplasm
   Tolcapone Amine Glucuronide [extracellular space] ⇌ Tolcapone Amine Glucuronide [periplasm]

1090. Glucuronate transport in via proton symport Tolcapone Amine Glucuronide, periplasmatic
   proton [periplasm] + Tolcapone Amine Glucuronide [periplasm] → proton [cytosol] + Tolcapone Amine Glucuronide [cytosol]

1091. beta-glucuronidase reaction product export Tolcapone Amine Derivative, periplasmatic
   Tolcapone Amine Derivative [cytosol] → Tolcapone Amine Derivative [periplasm]

1092. Tolcapone Amine Derivative diffusion extracellular to periplasm
   Tolcapone Amine Derivative [extracellular space] ⇌ Tolcapone Amine Derivative [periplasm]

1093. Tolcapone 3-Beta-D-Glucuronide diffusion extracellular to periplasm
   Tolcapone 3-Beta-D-Glucuronide [extracellular space] ⇌ Tolcapone 3-Beta-D-Glucuronide [periplasm]

1094. Glucuronate transport in via proton symport Tolcapone 3-Beta-D-Glucuronide, periplasmatic
   proton [periplasm] + Tolcapone 3-Beta-D-Glucuronide [periplasm] → proton [cytosol] + Tolcapone 3-Beta-D-Glucuronide [cytosol]

1095. beta-glucuronidase reaction product export Tolcapone?Ñ?è, periplasmatic
   Tolcapone [cytosol] → Tolcapone [periplasm]

1096. Tolcapone?Ñ?è diffusion extracellular to periplasm
   Tolcapone [extracellular space] ⇌ Tolcapone [periplasm]

1097. beta-glucuronidase reaction product export Tempol Hydroxylamine, periplasmatic
   Tempol Hydroxylamine [cytosol] → Tempol Hydroxylamine [periplasm]

1098. Tempol Hydroxylamine diffusion extracellular to periplasm
   Tempol Hydroxylamine [extracellular space] ⇌ Tempol Hydroxylamine [periplasm]

1099. Tempol 1-O-Glucuronide And 4-O-Glucoside diffusion extracellular to periplasm
   Tempol 1-O-Glucuronide And 4-O-Glucoside [extracellular space] ⇌ Tempol 1-O-Glucuronide And 4-O-Glucoside [periplasm]

1100. Glucuronate transport in via proton symport Tempol 1-O-Glucuronide And 4-O-Glucoside, periplasmatic
   proton [periplasm] + Tempol 1-O-Glucuronide And 4-O-Glucoside [periplasm] → proton [cytosol] + Tempol 1-O-Glucuronide And 4-O-Glucoside [cytosol]

1101. Tempol 4-O-Glucuronide diffusion extracellular to periplasm
   Tempol 4-O-Glucuronide [extracellular space] ⇌ Tempol 4-O-Glucuronide [periplasm]

1102. Glucuronate transport in via proton symport Tempol 4-O-Glucuronide, periplasmatic
   proton [periplasm] + Tempol 4-O-Glucuronide [periplasm] → proton [cytosol] + Tempol 4-O-Glucuronide [cytosol]

1103. beta-glucuronidase reaction product export Tempol 4-O-Glucoside, periplasmatic
   Tempol 4-O-Glucoside [cytosol] → Tempol 4-O-Glucoside [periplasm]

1104. Tempol 4-O-Glucoside diffusion extracellular to periplasm
   Tempol 4-O-Glucoside [extracellular space] ⇌ Tempol 4-O-Glucoside [periplasm]

1105. Trehalose diffusion extracellular to periplasm
   Trehalose [extracellular space] ⇌ Trehalose [periplasm]

1106. trehalose transport via PEP:Pyr PTS, periplasmatic, EC 2.7.1.69
   Phosphoenolpyruvate [cytosol] + Trehalose [periplasm] → Pyruvate [cytosol] + alpha,alpha-Trehalose 6-phosphate [cytosol]

1107. L-tryptophan diffusion extracellular to periplasm
   L-tryptophan [extracellular space] ⇌ L-tryptophan [periplasm]

1108. L-tryptophan reversible transport via proton symport, periplasmatic
   proton [periplasm] + L-tryptophan [periplasm] ⇌ proton [cytosol] + L-tryptophan [cytosol]

1109. thiomethyl-sulphoxide-acetaminophen-glucuronide diffusion extracellular to periplasm
   thiomethyl-sulphoxide-acetaminophen-glucuronide [extracellular space] ⇌ thiomethyl-sulphoxide-acetaminophen-glucuronide [periplasm]

1110. Glucuronate transport in via proton symport thiomethyl-sulphoxide-acetaminophen-glucuronide, periplasmatic
   proton [periplasm] + thiomethyl-sulphoxide-acetaminophen-glucuronide [periplasm] → proton [cytosol] + thiomethyl-sulphoxide-acetaminophen-glucuronide [cytosol]

1111. thiosulfate(2-) diffusion extracellular to periplasm
   thiosulfate(2-) [extracellular space] ⇌ thiosulfate(2-) [periplasm]

1112. thiosulfate transport via ABC system, periplasmatic, EC 3.6.3.25
   ATP [cytosol] + Water [cytosol] + thiosulfate(2-) [periplasm] → ADP [cytosol] + proton [cytosol] + hydrogenphosphate [cytosol] + thiosulfate(2-) [cytosol]

1113. tetradecanoate (n-C14:0) diffusion extracellular to periplasm
   tetradecanoate (n-C14:0) [extracellular space] ⇌ tetradecanoate (n-C14:0) [periplasm]

1114. Tetradecanoate transport via proton symport, periplasmatic
   proton [periplasm] + tetradecanoate (n-C14:0) [periplasm] → proton [cytosol] + tetradecanoate (n-C14:0) [cytosol]

1115. L-tyrosine diffusion extracellular to periplasm
   L-tyrosine [extracellular space] ⇌ L-tyrosine [periplasm]

1116. L-tyrosine reversible transport via proton symport, periplasmatic
   proton [periplasm] + L-tyrosine [periplasm] ⇌ proton [cytosol] + L-tyrosine [cytosol]

1117. uracil diffusion extracellular to periplasm
   uracil [extracellular space] ⇌ uracil [periplasm]

1118. uracil transport in via proton symport, periplasmatic
   proton [periplasm] + uracil [periplasm] → proton [cytosol] + uracil [cytosol]

1119. Uridine diffusion extracellular to periplasm
   Uridine [extracellular space] ⇌ Uridine [periplasm]

1120. Uridine Transport in via Proton Symport Reversible, periplasmatic
   proton [periplasm] + Uridine [periplasm] ⇌ proton [cytosol] + Uridine [cytosol]

1121. L-valine diffusion extracellular to periplasm
   L-valine [extracellular space] ⇌ L-valine [periplasm]

1122. L-valine transport via ABC system, periplasmatic
   ATP [cytosol] + Water [cytosol] + L-valine [periplasm] → ADP [cytosol] + proton [cytosol] + hydrogenphosphate [cytosol] + L-valine [cytosol]

1123. L-valine reversible transport via proton symport, periplasmatic
   proton [periplasm] + L-valine [periplasm] ⇌ proton [cytosol] + L-valine [cytosol]

1124. Xanthine diffusion extracellular to periplasm
   Xanthine [extracellular space] ⇌ Xanthine [periplasm]

1125. xanthine transport in via proton symport, periplasmatic
   proton [periplasm] + Xanthine [periplasm] → proton [cytosol] + Xanthine [cytosol]

1126. xanthosine diffusion extracellular to periplasm
   xanthosine [extracellular space] ⇌ xanthosine [periplasm]

1127. Xanthosine transport via proton symport (periplasm), periplasmatic
   proton [periplasm] + xanthosine [periplasm] ⇌ proton [cytosol] + xanthosine [cytosol]

1128. aldehydo-D-xylose diffusion extracellular to periplasm
   aldehydo-D-xylose [extracellular space] ⇌ aldehydo-D-xylose [periplasm]

1129. D-xylose transport via ABC system, periplasmatic
   ATP [cytosol] + Water [cytosol] + aldehydo-D-xylose [periplasm] → ADP [cytosol] + proton [cytosol] + hydrogenphosphate [cytosol] + aldehydo-D-xylose [cytosol]

1130. D-Xylose Reversible Transport, periplasmatic
   aldehydo-D-xylose [periplasm] ⇌ aldehydo-D-xylose [cytosol]

1131. Zinc diffusion extracellular to periplasm
   Zinc [extracellular space] ⇌ Zinc [periplasm]

1132. zinc transport via ABC system, periplasmatic, EC 3.6.3.5
   ATP [cytosol] + Water [cytosol] + Zinc [periplasm] → ADP [cytosol] + proton [cytosol] + hydrogenphosphate [cytosol] + Zinc [cytosol]

Subsystem: Transport, periplasmatic